One subsystem of AGORA2 Haemophilus haemolyticus M19501, a genome-scale metabolic model of Haemophilus haemolyticus M19501, version 2.01: 14 reactions and 11 genes.
Reactions are grouped by the subsystem they have in other AGORA2 strains.

1. 1-deoxy-D-xylulose 5-phosphate synthase, EC 4.1.3.37
   Glyceraldehyde 3-phosphate + H+ + Pyruvate -> CO2 + 1-deoxy-D-xylulose 5-phosphate  (cytoplasm)
   Genes: 1028803.3.peg.1415 or 1028803.3.peg.957

2. 1-deoxy-D-xylulose reductoisomerase, reversible, EC 1.1.1.267
   1-deoxy-D-xylulose 5-phosphate + H+ + NADPH <-> 2-C-methyl-D-erythritol 4-phosphate + NADP+  (cytoplasm)
   Genes: g.23309.CDS.1087

3. 2-C-methyl-D-erythritol 4-phosphate cytidylyltransferase, EC 2.7.7.60
   2-C-methyl-D-erythritol 4-phosphate + CTP + H+ -> 4-(cytidine 5-diphospho)-2-C-methyl-D-erythritol + Diphosphate  (cytoplasm)
   Genes: g.23309.CDS.292

4. 4-(cytidine 5-diphospho)-2-C-methyl-D-erythritol kinase, EC 2.7.1.148
   4-(cytidine 5-diphospho)-2-C-methyl-D-erythritol + ATP -> 2-phospho-4-(cytidine 5-diphospho)-2-C-methyl-D-erythritol + ADP + H+  (cytoplasm)
   Genes: g.23309.CDS.1511

5. 2-C-methyl-D-erythritol 2,4-cyclodiphosphate synthase, EC 4.6.1.12
   2-phospho-4-(cytidine 5-diphospho)-2-C-methyl-D-erythritol -> 2-C-methyl-D-erythritol 2,4-cyclodiphosphate + CMP  (cytoplasm)
   Genes: g.23309.CDS.198

6. 2C-methyl-D-erythritol 2,4 cyclodiphosphate dehydratase, EC 1.17.7.1
   2-C-methyl-D-erythritol 2,4-cyclodiphosphate + NADH -> 1-hydroxy-2-methyl-2-(E)-butenyl 4-diphosphate + H2O + NAD+  (cytoplasm)
   Genes: g.23309.CDS.463

7. 1-hydroxy-2-methyl-2-(E)-butenyl 4-diphosphate reductase (dmpp), EC 1.17.1.2
   1-hydroxy-2-methyl-2-(E)-butenyl 4-diphosphate + H+ + NADH -> Dimethylallyl diphosphate + H2O + NAD+  (cytoplasm)
   Genes: g.23309.CDS.103

8. 4-hydroxy-3-methylbut-2-enyl diphosphate reductase (NADP), reversible, EC 1.17.1.2
   1-hydroxy-2-methyl-2-(E)-butenyl 4-diphosphate + H+ + NADPH <-> Dimethylallyl diphosphate + H2O + NADP+  (cytoplasm)
   Genes: g.23309.CDS.103

9. 1-hydroxy-2-methyl-2-(E)-butenyl 4-diphosphate reductase (ipdp), EC 1.17.1.2
   1-hydroxy-2-methyl-2-(E)-butenyl 4-diphosphate + H+ + NADH -> H2O + Isopentenyl diphosphate + NAD+  (cytoplasm)
   Genes: g.23309.CDS.103

10. geranylgeranyltranstransferase, EC 2.5.1.81
   2-trans,6-trans,10-trans-geranylgeranyl diphosphate(3-) + Isopentenyl diphosphate -> all-trans-Pentaprenyl diphosphate + Diphosphate  (cytoplasm)
   Genes: g.23309.CDS.406 or g.23309.CDS.1785 or g.23309.CDS.415

11. trans-pentaprenyltranstransferase, EC 2.5.1.90
   Isopentenyl diphosphate + all-trans-Pentaprenyl diphosphate -> all-trans-Hexaprenyl diphosphate + Diphosphate  (cytoplasm)
   Genes: g.23309.CDS.406 or g.23309.CDS.1785 or g.23309.CDS.415

12. trans-hexaprenyltranstransferase, EC 2.5.1.30
   all-trans-Hexaprenyl diphosphate + Isopentenyl diphosphate -> all-trans-Heptaprenyl diphosphate + Diphosphate  (cytoplasm)
   Genes: g.23309.CDS.415 or g.23309.CDS.1785 or g.23309.CDS.406

13. all-trans-Heptaprenyltransferase, EC 2.5.1.90
   all-trans-Heptaprenyl diphosphate + Isopentenyl diphosphate -> all-trans-Octaprenyl diphosphate + Diphosphate  (cytoplasm)
   Genes: g.23309.CDS.406 or g.23309.CDS.1785 or g.23309.CDS.415

14. isopentenyl-diphosphateNAD(P)+ oxidoreductase, EC 1.17.1.2
   1-hydroxy-2-methyl-2-(E)-butenyl 4-diphosphate + H+ + NADPH -> H2O + Isopentenyl diphosphate + NADP+  (cytoplasm)
   Genes: g.23309.CDS.103

Subsystem: Terpenoid backbone biosynthesis